One subsystem of Path2Models BMID000000141618, a genome-scale metabolic model of Nocardioides sp. (strain BAA-499 / JS614): 11 reactions and 15 genes.
The model assigns no subsystems; reactions are grouped by the KEGG pathway of their KEGG reaction, so a group may be only a fragment of its pathway. Arrows are two-way because the pipeline did not curate directions.

- 2-iminoacetate ⇌ glycine in the intracellular. glycine oxidase (EC 1.4.3.19), encoded by Noca_3405.
- L-cysteine zwitterion + [Enzyme]-cysteine ⇌ L-alanine zwitterion + [Enzyme]-S-sulfanylcysteine in the intracellular. L-cysteine:[ThiI] sulfurtransferase (EC 2.8.1.7), encoded by Noca_2554 or Noca_3142 or Noca_3446.
- 2-Methyl-4-amino-5-hydroxymethylpyrimidine diphosphate + ADP ⇌ ATP + 4-amino-2-methyl-5-phosphonatomethylpyrimidine(2-) in the intracellular. ATP:4-amino-2-methyl-5-phosphomethylpyrimidine phosphotransferase (EC 2.7.4.7), encoded by Noca_3401 or MetaCyc_GH4V_3448_MONOMER.
- H(+) + ADP + 4-amino-2-methyl-5-phosphonatomethylpyrimidine(2-) ⇌ ATP + 4-amino-5-hydroxymethyl-2-methylpyrimidine in the intracellular. ATP:4-amino-5-hydroxymethyl-2-methylpyrimidine 5-phosphotransferase (EC 2.7.1.49), encoded by Noca_3401 or MetaCyc_GH4V_3448_MONOMER.
- 4-amino-5-hydroxymethyl-2-methylpyrimidine ⇌ 5-amino-1-(5-phosphonato-D-ribosyl)imidazol-3-ium in the intracellular. R03472, encoded by Noca_3400.
- H(+) + 2-Methyl-4-amino-5-hydroxymethylpyrimidine diphosphate + 4-methyl-5-(2-phosphonatooxyethyl)thiazole(2-) ⇌ diphosphate(3-) + thiamine(1+) monophosphate(2-) in the intracellular. 2-methyl-4-amino-5-hydroxymethylpyrimidine-diphosphate:4-methyl-5-(2-phosphoethyl)-thiazole 2-methyl-4-aminopyridine-5-methenyltransferase (EC 2.5.1.3), encoded by Noca_3402 or Noca_3406 or MetaCyc_GH4V_3449_MONOMER or MetaCyc_GH4V_3453_MONOMER.
- ATP + thiamine(1+) monophosphate(2-) ⇌ ADP + Thiamine diphosphate in the intracellular. ATP:thiamin-phosphate phosphotransferase (EC 2.7.4.16), encoded by Noca_3288 or MetaCyc_GH4V_3333_MONOMER.
- H2O + Thiamine diphosphate ⇌ H(+) + thiamine(1+) monophosphate(2-) + phosphate in the intracellular. Thiamin diphosphate phosphohydrolase (EC 3.6.1.15), encoded by Noca_3288.
- H(+) + pyruvate + D-glyceraldehyde 3-phosphate ⇌ CO(2) + 1-deoxy-D-xylulose 5-phosphate(2-) in the intracellular. 1-Deoxy-D-xylulose-5-phosphate pyruvate-lyase (carboxylating) (EC 2.2.1.7), encoded by Noca_2859 or MetaCyc_GH4V_2903_MONOMER.
- 2-(2-carboxy-4-methylthiazol-5-yl)ethyl phosphate ⇌ (R,Z)- 2-(2-carboxy-4-methylthiazol-5(2H)-ylidene)ethyl phosphate in the intracellular. 2-(2-carboxy-4-methylthiazol-5-yl)ethyl phosphate isomerase (EC 5.3.99.10), encoded by MetaCyc_GH4V_3453_MONOMER.
- H(+) + ADP + 4-methyl-5-(2-phosphonatooxyethyl)thiazole(2-) ⇌ ATP + 5-(2-hydroxyethyl)-4-methylthiazole in the intracellular. ATP:4-methyl-5-(2-hydroxyethyl)-thiazole 2-phosphotransferase (EC 2.7.1.50), encoded by MetaCyc_GH4V_3453_MONOMER.

Genes: Noca_3288, MetaCyc_GH4V_3333_MONOMER, Noca_3405, Noca_2554, Noca_3142, Noca_3446, Noca_3400, Noca_3401, MetaCyc_GH4V_3448_MONOMER, Noca_3402, Noca_3406, MetaCyc_GH4V_3449_MONOMER, MetaCyc_GH4V_3453_MONOMER, Noca_2859, MetaCyc_GH4V_2903_MONOMER

Subsystem: Thiamine metabolism